Cardiolipin Biosynthesis CL(11:0/a-15:0/i-24:0/a-25:0) (SMP0613133)

Organism: Rattus norvegicus
Category: Metabolite Pathway / Metabolic
Propagated by homology from SMP0186398

Summary
Cardiolipin (CL) is an important component of the inner mitochondrial membrane where it constitutes about 20% of the total lipid composition. It is essential for the optimal function of numerous enzymes that are involved in mitochondrial energy metabolism (Wikipedia). Cardiolipin biosynthesis occurs mainly in the mitochondria, but there also exists an alternative synthesis route for CDP-diacylglycerol that takes place in the endoplasmic reticulum. This second route may supplement this pathway. All membrane-localized enzymes are coloured dark green in the image. First, dihydroxyacetone phosphate (or glycerone phosphate) from glycolysis is used by the cytosolic enzyme glycerol-3-phosphate dehydrogenase [NAD(+)] to synthesize sn-glycerol 3-phosphate. Second, the mitochondrial outer membrane enzyme glycerol-3-phosphate acyltransferase esterifies an acyl-group to the sn-1 position of sn-glycerol 3-phosphate to form 1-acyl-sn-glycerol 3-phosphate (lysophosphatidic acid or LPA). Third, the enzyme 1-acyl-sn-glycerol-3-phosphate acyltransferase converts LPA into phosphatidic acid (PA or 1,2-diacyl-sn-glycerol 3-phosphate) by esterifying an acyl-group to the sn-2 position of the glycerol backbone. PA is then transferred to the inner mitochondrial membrane to continue cardiolipin synthesis. Fourth, magnesium-dependent phosphatidate cytidylyltransferase catalyzes the conversion of PA into CDP-diacylglycerol. Fifth, CDP-diacylglycerol--glycerol-3-phosphate 3-phosphatidyltransferase synthesizes phosphatidylglycerophosphate (PGP). Sixth, phosphatidylglycerophosphatase and protein-tyrosine phosphatase dephosphorylates PGP to form phosphatidylglycerol (PG). Last, cardiolipin synthase catalyzes the synthesis of cardiolipin by transferring a phosphatidyl group from a second CDP-diacylglycerol to PG. It requires a divalent metal cation cofactor.

References
PMID 15057822, PMID 22673903, PMID 15489334, PMID 15632090